Cardiolipin Biosynthesis CL(i-13:0/21:0/a-21:0/a-25:0) (PW345073)

Organism: Mus musculus
Category: Metabolic
Propagated by homology from PW254865

Summary:
Cardiolipin (CL) is an important component of the inner mitochondrial membrane where it constitutes about 20% of the total lipid composition. It is essential for the optimal function of numerous enzymes that are involved in mitochondrial energy metabolism (Wikipedia). Cardiolipin biosynthesis occurs mainly in the mitochondria, but there also exists an alternative synthesis route for CDP-diacylglycerol that takes place in the endoplasmic reticulum. This second route may supplement this pathway. All membrane-localized enzymes are coloured dark green in the image. First, dihydroxyacetone phosphate (or glycerone phosphate) from glycolysis is used by the cytosolic enzyme glycerol-3-phosphate dehydrogenase [NAD(+)] to synthesize sn-glycerol 3-phosphate. Second, the mitochondrial outer membrane enzyme glycerol-3-phosphate acyltransferase esterifies an acyl-group to the sn-1 position of sn-glycerol 3-phosphate to form 1-acyl-sn-glycerol 3-phosphate (lysophosphatidic acid or LPA). Third, the enzyme 1-acyl-sn-glycerol-3-phosphate acyltransferase converts LPA into phosphatidic acid (PA or 1,2-diacyl-sn-glycerol 3-phosphate) by esterifying an acyl-group to the sn-2 position of the glycerol backbone. PA is then transferred to the inner mitochondrial membrane to continue cardiolipin synthesis. Fourth, magnesium-dependent phosphatidate cytidylyltransferase catalyzes the conversion of PA into CDP-diacylglycerol. Fifth, CDP-diacylglycerol--glycerol-3-phosphate 3-phosphatidyltransferase synthesizes phosphatidylglycerophosphate (PGP). Sixth, phosphatidylglycerophosphatase and protein-tyrosine phosphatase dephosphorylates PGP to form phosphatidylglycerol (PG). Last, cardiolipin synthase catalyzes the synthesis of cardiolipin by transferring a phosphatidyl group from a second CDP-diacylglycerol to PG. It requires a divalent metal cation cofactor.

Proteins:
Glycerol-3-phosphate dehydrogenase [NAD(+)], cytoplasmic (Gpd1, P13707); Glycerol-3-phosphate dehydrogenase [NAD(+)], cytoplasmic (Gpd1, Q5DTS5); 1-Acyl-sn-glycerol-3-phosphate acyltransferase epsilon (Agpat5, Q9D1E8); 1-acyl-sn-glycerol-3-phosphate acyltransferase epsilon (Agpat5, Q8CGN6); Phosphatidate cytidylyltransferase 2 (Cds2, Q99L43); Phosphatidate cytidylyltransferase 2 (Cds2, Q6NSU1); CDP-diacylglycerol--glycerol-3-phosphate 3-phosphatidyltransferase, mitochondrial (Pgs1, Q8BHF7); CDP-diacylglycerol--glycerol-3-phosphate 3-phosphatidyltransferase, mitochondrial (Pgs1, Q8R4R7); Phosphatidylglycerophosphatase and protein-tyrosine phosphatase 1 (Ptpmt1, Q66GT5); Phosphatidylglycerophosphatase and protein-tyrosine phosphatase 1 (Ptpmt1, Q9D622); Glycerol-3-phosphate acyltransferase; Cardiolipin synthase

Genes in the diagram:
Gpam, Crls1

Metabolites:
CDP-DG(a-21:0/a-25:0); Coenzyme A; Cytidine monophosphate; Cytidine triphosphate; Dihydroxyacetone phosphate; Glycerol 3-phosphate; Heneicosanoyl-CoA; Hydrogen Ion; Isotridecanoyl-CoA; LysoPA(i-13:0/0:0); NAD; NADH; PG(16:0/16:0); Phosphate; Pyrophosphate; Water

Reactions among these elements:
1. Dihydroxyacetone phosphate + NADH => Glycerol 3-phosphate + NAD; enzyme: Glycerol-3-phosphate dehydrogenase [NAD(+)], cytoplasmic (Gpd1)
2. Isotridecanoyl-CoA + Glycerol 3-phosphate => Coenzyme A + LysoPA(i-13:0/0:0); enzyme: Glycerol-3-phosphate acyltransferase